# RNA degradation - Campylobacter jejuni subsp. jejuni 81-176
KEGG pathway cjj03018
Organism: Campylobacter jejuni subsp. jejuni 81-176 (Prokaryotes > Bacteria > Campylobacterota > Campylobacter)
Projected from a reference pathway through KEGG orthologs, so not all of it need apply to this organism.
Class: Genetic Information Processing > Folding, sorting and degradation

Genes
  nidH (CJJ81176_0609): (di)nucleoside polyphosphate hydrolase [K08311; EC 3.6.1.-]
  eno (CJJ81176_1668): enolase [K01689; EC 4.2.1.11]
  pnp (CJJ81176_1269): polyribonucleotide nucleotidyltransferase [K00962; EC 2.7.7.8]
  CJJ81176_0659: RNB-like protein [K12573; EC 3.1.13.1]
  rho (CJJ81176_1173): transcription termination factor Rho [K03628]
  CJJ81176_1223: HD/HDIG/KH domain protein [K18682; EC 3.1.-.-]
  CJJ81176_0004: metallo-beta-lactamase family protein [K12574; EC 3.1.-.-]
  dnaK (CJJ81176_0775): chaperone protein DnaK [K04043]
  groEL (CJJ81176_1234): co-chaperonin GroEL [K04077; EC 5.6.1.7]
  ppk (CJJ81176_1361): polyphosphate kinase [K00937; EC 2.7.4.1]
  CJJ81176_0633: polyphosphate kinase 2 [K22468; EC 2.7.4.34]
  CJJ81176_0632: conserved hypothetical protein [K22468; EC 2.7.4.34]
